One subsystem of 116085.174 (emmamglass/ProbioticsAndWomensHealth), a genome-scale metabolic model of Pseudocoprococcus catus: 10 reactions and 24 genes.
The model file names no subsystems; reactions are grouped by the subsystem or pathway that their identifiers have in BiGG, VMH, KEGG or MetaCyc, so a group may be only a fragment of its pathway.
Gene identifiers with a prefix, such as rgn:RGna_09990, appear to be sequence matches in KEGG and can belong to other species.

- 2-Hydroxybutyrate + NAD ⇌ NADH + H+ + 2-Oxobutyrate in the cytosol. 2-Hydroxybutyrate:NAD+ oxidoreductase (EC 1.1.1.27), encoded by rgn:RGna_09990 or rgn:RGna_03720 or cct:CC1_13410.
- 2-Oxobutyrate + CoA + 2 Oxidizedferredoxin ⇌ CO2 + H+ + Propionyl-CoA + 2 Reducedferredoxin in the cytosol. 2-oxobutanoate:ferredoxin 2-oxidoreductase (CoA-propanoylating) (EC 1.2.7.1, 1.2.7.2), encoded by ehl:EHLA_2457 or elim:B2M23_03555 or elim:B2M23_03545 or elim:B2M23_03550.
- Propionyl-CoA + Phosphate ⇌ Propionyl phosphate + CoA in the cytosol. PTAALT-RXN (EC 2.3.1.-, 2.3.1.222, 2.3.1.8), encoded by rtg:NCTC13098_06494 or cct:CC1_33100 or hhw:NCTC503_00606.
- ATP + Propionate ⇌ ADP + Propionyl phosphate in the cytosol. ATP:propanoate phosphotransferase (EC 2.7.2.1, 2.7.2.15), encoded by cct:CC1_10270.
- CoA + Propionyladenylate ⇌ AMP + H+ + Propionyl-CoA in the cytosol. Propionyladenylate:Coa Propionyltransferase (EC 6.2.1.1, 6.2.1.17), encoded by mhor:MSHOH_1582.
- Lactoyl-CoA + Propionate ⇌ Propionyl-CoA + L-Lactate in the cytosol. Lactoyl-Coa:Propanoate Coa-Transferase (EC 2.8.3.-, 2.8.3.1), encoded by cct:CC1_24700 or cct:CC1_11610.
- Lactoyl-CoA ⇌ Acrylyl-CoA + H2O in the cytosol. Lactoyl-CoA hydro-lyase (EC 4.2.1.54), encoded by cct:CC1_11640 or meg:DKB62_04100 or cct:CC1_11650.
- Glycerone-phosphate → Phosphate + 2-Oxopropanal in the cytosol. Glycerone-Phosphate Phosphate-Lyase (Methylglyoxal-Forming) (EC 4.2.3.3), encoded by cct:CC1_18110.
- Acetate + Acetoacetyl-CoA ⇌ Acetyl-CoA + Acetoacetate in the cytosol. Acetoacetyl-CoA:acetate CoA-transferase (EC 2.8.3.-, 2.8.3.8), encoded by meg:DKB62_06935 or cct:CC1_15120 or cct:CC1_07760 or cct:CC1_15130 or cct:CC1_33430 or cct:CC1_33440.
- Propionate + ATP → Propionyladenylate + PPi in the cytosol. ATP:propanoate adenyltransferase (EC 6.2.1.1, 6.2.1.17), encoded by mhor:MSHOH_1582.

Subsystem: Propanoate metabolism